2702.191 (emmamglass/PATHGENN): Arginine and proline metabolism
Organism: Gardnerella vaginalis
15 reactions and 12 genes.
The model file names no subsystems; reactions are grouped by the subsystem or pathway that their identifiers have in BiGG, VMH, KEGG or MetaCyc, so a group may be only a fragment of its pathway.
Identifiers like bac:BamMC406_5161 are KEGG genes, often of other species, which seem to stand in for this genome's matching genes.

reaction | equation | compartment | EC | gene rule | PMID
rxn05124_c: rxn05124 | O2 + gamma-L-Glutamylputrescine + H2O => gamma-glutamyl-gamma-butyraldehyde + H2O2 + NH3 | cytosol | 1.4.3.-, 1.4.3.M3 | bac:BamMC406_5161 | -
rxn30397_c: HPROa | trans-4-Hydroxy-L-proline + NAD <=> 3-Hydroxy-L-1-pyrroline-5-carboxylate + NADH + 2 H+ | cytosol | 1.5.1.2 | gvg:HMPREF0421_20704 | -
rxn30398_c: L-hydroxyproline dehydrogenase (NADP) | NADP + trans-4-Hydroxy-L-proline <=> NADPH + 2 H+ + 3-Hydroxy-L-1-pyrroline-5-carboxylate | cytosol | 1.5.1.2 | gvg:HMPREF0421_20704 | -
rxn38142_c: 4-Guanidinobutanamide amidohydrolase | 4-Guanidinobutanamide + H2O => 4-Guanidinobutanoate + NH3 | cytosol | 3.5.1.4 | lagg:B0E33_10030 or vei:Veis_0353 | -
rxn32253_c: L-erythro-4-Hydroxyglutamate:2-oxoglutarate aminotransferase | (2S,4R)-2-amino-4-hydroxypentanedioate + 2-Oxoglutarate <=> (2R)-2-hydroxy-4-oxopentanedioate + L-Glutamate | cytosol | 2.6.1.1, 2.6.1.23 | gvh:HMPREF9231_1230 | -
rxn38123_c: ATP-L-glutamate 5-phosphotransferase | ATP + L-Glutamate <=> L-Glutamyl 5-phosphate + ADP | cytosol | 2.7.2.11 | gvg:HMPREF0421_20324 | -
rxn34567_c: Glutamate-5-Semialdehyde Dehydrogenase, Glyoxysome | NADPH + H+ + L-Glutamyl 5-phosphate => L-Glutamate5-semialdehyde + NADP + Phosphate | cytosol | 1.2.1.41 | gvh:HMPREF9231_0705 | -
rxn19181_c: Canavanase | H2O + L-Arginine => Ornithine + Urea | cytosol | 3.5.3.1 | - | -
rxn00471_c: L-Ornithine Ammonia-Lyase (Cyclizing; L-Proline-Forming) | Ornithine => L-Proline + NH3 | cytosol | 4.3.1.12 | car:cauri_1343 | -
rxn38909_c: 1-pyrroline-5-carboxylate reductase | NADP + L-Proline <=> 1-Pyrroline-5-carboxylate + NADPH + 2 H+ | cytosol | 1.5.1.2 | gvg:HMPREF0421_20704 | -
rxn38910_c: 1-pyrroline-5-carboxylate reductase | NAD + L-Proline <=> NADH + 2 H+ + 1-Pyrroline-5-carboxylate | cytosol | 1.5.1.2 | gvg:HMPREF0421_20704 | -
rxn00933_c: Proline Racemase | L-Proline => D-Proline | cytosol | 5.1.1.4 | hdi:HDIA_0807 | -
rxn31977_c: Ornithine Decarboxylase | Ornithine + H+ => CO2 + Putrescine | cytosol | 4.1.1.17 | nsh:GXM_10276 | -
rxn00855_c: Acetyl-Coa:Putrescine N-Acetyltransferase | Acetyl-CoA + Putrescine => N-Acetylputrescine + CoA + H+ | cytosol | 2.3.1.57 | frf:LO80_03075 | -
rxn28051_c: Carbamoyl-phosphate:L-ornithine carbamoyltransferase | Ornithine + Carbamoylphosphate => Phosphate + H+ + Citrulline | cytosol | 2.1.3.3 | stq:Spith_0607 | -

Genes: frf:LO80_03075, gvg:HMPREF0421_20324, bac:BamMC406_5161, car:cauri_1343, gvh:HMPREF9231_0705, gvg:HMPREF0421_20704, nsh:GXM_10276, lagg:B0E33_10030, vei:Veis_0353, gvh:HMPREF9231_1230, hdi:HDIA_0807, stq:Spith_0607